Pyrimidine metabolism - Chlamydia trachomatis B/Jali20/OT
KEGG pathway ctj00240
Organism: Chlamydia trachomatis B/Jali20/OT (Prokaryotes > Bacteria > Chlamydiota > Chlamydia)
Projected from a reference pathway through KEGG orthologs, so not all of it need apply to this organism.
Class: Metabolism > Nucleotide metabolism

## Pyrimidine ribonucleotide biosynthesis, UMP => UDP/UTP,CDP/CTP (module M00052, complete in this genome)
1. UMP <=> UDP. ATP + UMP <=> ADP + UDP (R00158, EC 2.7.4.22). Catalysed by uridylate kinase: pyrH (JALI_6831).
2. UDP <=> UTP. ATP + UDP <=> ADP + UTP (R00156, EC 2.7.4.6). Catalysed by nucleoside-diphosphate kinase: ndk (JALI_5031).
3. UTP => CTP. ATP + UTP + Ammonia <=> ADP + Orthophosphate + CTP (R00571, EC 6.3.4.2). Catalysed by CTP synthase: pyrG (JALI_1771). Alternatively: ATP + UTP + L-Glutamine + H2O <=> ADP + Orthophosphate + CTP + L-Glutamate (R00573, EC 6.3.4.2). Catalysed by CTP synthase: pyrG.
4. CTP <=> CDP. ATP + CDP <=> ADP + CTP (R00570, EC 2.7.4.6). Catalysed by nucleoside-diphosphate kinase: ndk.

## Deoxyribonucleotide biosynthesis, ADP/GDP/CDP/UDP => dATP/dGTP/dCTP/dUTP (module M00053, complete in this genome)
1. ADP => dADP. dADP + Thioredoxin disulfide + H2O <=> Thioredoxin + ADP (R02017, EC 1.17.4.1). Catalysed by ribonucleoside-diphosphate reductase alpha chain: nrdA (JALI_8351); ribonucleoside-diphosphate reductase beta chain: nrdB (JALI_8361).
2. dADP => dATP. ATP + dADP <=> ADP + dATP (R01137, EC 2.7.4.6). Catalysed by nucleoside-diphosphate kinase: ndk.
3. New starting compound: GDP => dGDP. dGDP + Thioredoxin disulfide + H2O <=> GDP + Thioredoxin (R02019, EC 1.17.4.1). Catalysed by ribonucleoside-diphosphate reductase alpha chain: nrdA; ribonucleoside-diphosphate reductase beta chain: nrdB.
4. dGDP => dGTP. ATP + dGDP <=> ADP + dGTP (R01857, EC 2.7.4.6). Catalysed by nucleoside-diphosphate kinase: ndk.
5. New starting compound: CDP => dCDP. dCDP + Thioredoxin disulfide + H2O <=> Thioredoxin + CDP (R02024, EC 1.17.4.1). Catalysed by ribonucleoside-diphosphate reductase alpha chain: nrdA; ribonucleoside-diphosphate reductase beta chain: nrdB.
6. dCDP <=> dCTP. ATP + dCDP <=> ADP + dCTP (R02326, EC 2.7.4.6). Catalysed by nucleoside-diphosphate kinase: ndk.
7. New starting compound: UDP => dUDP. dUDP + Thioredoxin disulfide + H2O <=> Thioredoxin + UDP (R02018, EC 1.17.4.1). Catalysed by ribonucleoside-diphosphate reductase alpha chain: nrdA; ribonucleoside-diphosphate reductase beta chain: nrdB.
8. dUDP <=> dUTP. ATP + dUDP <=> ADP + dUTP (R02331, EC 2.7.4.6). Catalysed by nucleoside-diphosphate kinase: ndk.

## Pyrimidine deoxyribonucleotide biosynthesis, UDP => dTTP (module M00938, partly present)
1. UDP => dUDP. Reaction R02018 (nrdA, nrdB), as in step 7 of module M00053.
2. dUDP <=> dUTP. Reaction R02331 (ndk), as in step 8 of module M00053.
3. dUTP => dUMP. dUTP + H2O <=> dUMP + Diphosphate (R02100, EC 3.6.1.23). Catalysed by dUTP diphosphatase: dut (JALI_2871).
4. dUMP => dTMP. Reaction R02101 or R06613. No gene is listed for this step.
5. dTMP => dTDP. ATP + dTMP <=> ADP + dTDP (R02094, EC 2.7.4.9). Catalysed by dTMP kinase: tdk (JALI_1821).
6. dTDP <=> dTTP. ATP + dTDP <=> ADP + dTTP (R02093, EC 2.7.4.6). Catalysed by nucleoside-diphosphate kinase: ndk.

## Further reactions
* UMP => Uridine. UMP + H2O <=> Uridine + Orthophosphate (R00963, EC 3.1.3.5). Catalysed by 5'/3'-nucleotidase: surE (JALI_2121).
* dUMP => dUDP. ATP + dUMP <=> ADP + dUDP (R02098, EC 2.7.4.9). Catalysed by dTMP kinase: tdk.
* dUMP => Deoxyuridine. dUMP + H2O <=> Deoxyuridine + Orthophosphate (R02102, EC 3.1.3.5). Catalysed by 5'/3'-nucleotidase: surE.
* dTMP => Thymidine. dTMP + H2O <=> Thymidine + Orthophosphate (R01569, EC 3.1.3.5). Catalysed by 5'/3'-nucleotidase: surE.
* dTTP => dTMP. dTTP + H2O <=> dTMP + Diphosphate (R11323, EC 3.6.1.-). Catalysed by nucleoside triphosphate pyrophosphatase: JALI_3471.
* UTP => UMP. UTP + H2O <=> UMP + Diphosphate (R00662, EC 3.6.1.-). Catalysed by nucleoside triphosphate pyrophosphatase: JALI_3471.
* CTP => CMP. CTP + H2O <=> CMP + Diphosphate (R00515, EC 3.6.1.-). Catalysed by nucleoside triphosphate pyrophosphatase: JALI_3471.
* CMP => Cytidine. CMP + H2O <=> Cytidine + Orthophosphate (R00511, EC 3.1.3.5). Catalysed by 5'/3'-nucleotidase: surE.
* CMP <=> CDP. ATP + CMP <=> ADP + CDP (R00512, EC 2.7.4.25). Catalysed by CMP/dCMP kinase: cmk (JALI_4541).
* dCMP => Deoxycytidine. dCMP + H2O <=> Deoxycytidine + Orthophosphate (R01664, EC 3.1.3.5). Catalysed by 5'/3'-nucleotidase: surE.
* dCMP <=> dCDP. ATP + dCMP <=> ADP + dCDP (R01665, EC 2.7.4.25). Catalysed by CMP/dCMP kinase: cmk.
* 2'-Deoxy-5-hydroxymethylcytidine-5'-diphosphate => 2'-Deoxy-5-hydroxymethylcytidine-5'-triphosphate. 2'-Deoxy-5-hydroxymethylcytidine-5'-diphosphate + ATP <=> 2'-Deoxy-5-hydroxymethylcytidine-5'-triphosphate + ADP (R00139, EC 2.7.4.6). Catalysed by nucleoside-diphosphate kinase: ndk.
* dCTP => dUTP. dCTP + H2O <=> dUTP + Ammonia (R02325, EC 3.5.4.13). Catalysed by dCTP deaminase: dcd (JALI_0381).
* 3'-UMP => Uridine. 3'-UMP + H2O <=> Uridine + Orthophosphate (R01877, EC 3.1.3.6). Catalysed by 5'/3'-nucleotidase: surE.
* 3'-CMP => Cytidine. 3'-CMP + H2O <=> Cytidine + Orthophosphate (R02370, EC 3.1.3.6). Catalysed by 5'/3'-nucleotidase: surE.

## Modules complete in this genome
* Pyrimidine ribonucleotide biosynthesis, UMP => UDP/UTP,CDP/CTP (M00052)
* Deoxyribonucleotide biosynthesis, ADP/GDP/CDP/UDP => dATP/dGTP/dCTP/dUTP (M00053)
